D-Glutamine and D-glutamate metabolism in Gardnerella vaginalis
Subsystem of 2702.442 (emmamglass/bacterialvaginosis_interactions), a genome-scale metabolic model of Gardnerella vaginalis. It holds 3 reactions and 4 genes.
The model file names no subsystems; reactions are grouped by the subsystem or pathway that their identifiers have in BiGG, VMH, KEGG or MetaCyc, so a group may be only a fragment of its pathway.
Gene identifiers with a prefix, such as gvg:HMPREF0421_20475, appear to be sequence matches in KEGG and can belong to other species.

1. UDP-N-acetylmuramate:L-alanine ligase (ADP-forming) (rxn02286_c), EC 6.3.2.8
   ATP + L-Alanine + UDP-MurNAc -> ADP + Phosphate + H+ + UDP-N-acetylmuramoyl-L-alanine  (cytosol)
   Genes: gvg:HMPREF0421_20475

2. UDP-N-acetylmuramoyl-L-alanine:D-glutamate ligase(ADP-forming) (rxn02008_c), EC 6.3.2.9
   UDP-N-acetylmuramoyl-L-alanine + D-Glutamate + ATP -> UDP-N-acetylmuramoyl-L-alanyl-D-glutamate + ADP + Phosphate + H+  (cytosol)
   Genes: gvg:HMPREF0421_20472 or teh:GKE56_06805

3. Glutamate Racemase (rxn00193_c), EC 5.1.1.3
   L-Glutamate <-> D-Glutamate  (cytosol)
   Genes: gvg:HMPREF0421_20490